ubiquinol-8 biosynthesis (eukaryotic) in an organism or community that the file does not name
Subsystem of BPE_RA7 (Devlin-Moyer/macaw), a genome-scale metabolic model of an organism or community that the file does not name. It holds 4 reactions and 4 genes.

1. 2-methoxy-6-(all-trans-octaprenyl)phenol 4-hydroxylase;2-octaprenyl-6-methoxyphenol hydroxylase
   2-methoxy-6-(all-trans-octaprenyl)phenol + NADPH + oxygen + H+ => NADP+ + 2-methoxy-6-all trans-octaprenyl-1,4-benzoquinol + H2O  (system)
   Genes: BP3413

2. 2-octaprenyl-6-methoxy-1,4-benzoquinone methylase, EC 2.1.1.201
   2-methoxy-6-all trans-octaprenyl-1,4-benzoquinol + S-adenosyl-L-methionine => S-adenosyl-L-homocysteine + 6-methoxy-3-methyl-2-all-trans-octaprenyl-1,4-benzoquinol + H+  (system)
   Genes: BP0161

3. 2-octaprenyl-3-methyl-6-methoxy-1,4-benzoquinol hydroxylase;5-demethoxyubiquinol-8 5-hydroxylase
   A(H2) + 6-methoxy-3-methyl-2-all-trans-octaprenyl-1,4-benzoquinol + oxygen => an oxidized electron carrier + 3-demethylubiquinol-8 + H2O  (system)
   Genes: BP3269

4. 3-demethylubiquinone-8 3-O-methyltransferase, EC 2.1.1.64
   3-demethylubiquinol-8 + S-adenosyl-L-methionine => S-adenosyl-L-homocysteine + ubiquinol-8 + H+  (system)
   Genes: BP0942